# Mycolic acid biosynthesis - Acetobacter pasteurianus IFO 3283-01-42C
KEGG pathway apw00074
Organism: Acetobacter pasteurianus IFO 3283-01-42C (Prokaryotes > Bacteria > Alphaproteobacteria > Acetobacter)
The steps and any description are KEGG's general ones. This genome's genes are matched to them by orthology.
Class: Metabolism > Lipid metabolism

Mycolic acids are alpha-alkyl, beta-hydroxy long-chain fatty acids, which are essential components of the cell walls of mycobacteria and related bacteria such as Nocardia and Rhodococcus. The structures of mycolic acids are composed of a meromycolic chain and an alpha-branch. Functional groups and carbon chain lengths vary depending on the genus, species and strain levels of bacteria. Corynebacteria also synthesize mycolic acids, called corynomycolic acids, which are shorter and less modified than mycobacterial mycolic acids. In mycobacteria, the biosynthetic pathway starts with de novo synthesis and elongation of fatty acids by FAS I and FAS II, respectively. FAS II products undergo further elongation, desaturation and modification to produce meromycolic acids, while carboxylation of very-long-chain acyl-CoA further elongated by FAS I yields carboxyacyl-CoA (alpha-branch). Mycolic beta-ketoester formed by condensation of the activated meromycolic chain and the carboxylated acyl chain, upon reduction, leads to the mature mycolate, TMM (trehalose monomycolate). Mycolyltransferase (Ag85) then catalyzes the transfer of a mycolate from TMM to the cell wall arabinogalactan and to other TMMs to form mAGP and TDM (trehalose dimycolate), respectively.

Reactions
Malonyl-CoA + Acyl-carrier protein => Malonyl-[acyl-carrier protein]. Malonyl-CoA + Acyl-carrier protein <=> CoA + Malonyl-[acyl-carrier protein] (R01626, EC 2.3.1.39). Catalysed by [acyl-carrier-protein] S-malonyltransferase: APA42C_11760.
Apo-[acyl-carrier protein] => Acyl-carrier protein. CoA + Apo-[acyl-carrier protein] <=> Adenosine 3',5'-bisphosphate + Acyl-carrier protein (R01625, EC 2.7.8.7). Catalysed by holo-[acyl-carrier protein] synthase: APA42C_06460.

Other genes on the map
APA42C_11740: acyl carrier protein (ACP) [K02078]
APA42C_16050: acyl carrier protein (ACP) [K02078]
